One subsystem of Clostridioides_9 (cgj-tang/MAMBO_MCMC_run), a genome-scale metabolic model of an organism or community that the file does not name: 16 reactions and 21 genes.
The model file names no subsystems; reactions are grouped by the subsystem or pathway that their identifiers have in BiGG, VMH, KEGG or MetaCyc, so a group may be only a fragment of its pathway.

reaction | equation | compartment | EC | gene rule | PMID
L-Arginine carboxy-lyase | L-Arginine + H+ => CO2 + Agmatine | cytosol_0 | 4.1.1.19 | (kb|g.3022.peg.3452) or (kb|g.3022.peg.278) | -
Agmatine amidinohydrolase | H2O + Agmatine => Urea + Putrescine | cytosol_0 | 3.5.3.11 | kb|g.3022.peg.975 | -
N2-Acetyl-L-ornithine:2-oxoglutarate aminotransferase | 2-Oxoglutarate + N-Acetylornithine <=> L-Glutamate + 2-Acetamido-5-oxopentanoate | cytosol_0 | 2.6.1.11 | kb|g.3022.peg.1154 | -
Acetyl-CoA:L-glutamate N-acetyltransferase | Acetyl-CoA + L-Glutamate => CoA + H+ + N-Acetyl-L-glutamate | cytosol_0 | 2.3.1.1 | kb|g.3022.peg.1364 | -
N2-Acetyl-L-ornithine:L-glutamate N-acetyltransferase | L-Glutamate + N-Acetylornithine <=> Ornithine + N-Acetyl-L-glutamate | cytosol_0 | 2.3.1.35 | kb|g.3022.peg.1364 | -
L-Ornithine ammonia-lyase(cyclizing) | Ornithine => NH3 + H+ + L-Proline | cytosol_0 | 4.3.1.12 | kb|g.3022.peg.3471 | -
L-Proline:NAD+ 5-oxidoreductase | NAD + L-Proline <=> NADH + H+ + 1-Pyrroline-5-carboxylate | cytosol_0 | 1.5.1.2 | (kb|g.3022.peg.2384) or (kb|g.3022.peg.952) | -
L-Proline:NADP+ 5-oxidoreductase | NADP + L-Proline <=> NADPH + H+ + 1-Pyrroline-5-carboxylate | cytosol_0 | 1.5.1.2 | (kb|g.3022.peg.2384) or (kb|g.3022.peg.952) | -
L-Proline racemase | L-Proline <=> D-Proline | cytosol_0 | 5.1.1.4 | kb|g.3022.peg.2557 | -
5-Aminopentanoate:lipoate oxidoreductase (cyclizing) | 5-Aminopentanoate + Lipoate <=> H+ + D-Proline + Dihydrolipoate | cytosol_0 | 1.21.4.1, 1.4.1.12 | ((kb|g.3022.peg.2830) or (kb|g.3022.peg.2538) or (kb|g.3022.peg.2415)) or (kb|g.3022.peg.2317) or ((kb|g.3022.peg.2830) or (kb|g.3022.peg.2538) or (kb|g.3022.peg.2415)) | -
Carbamoyl-phosphate:L-ornithine carbamoyltransferase | Ornithine + Carbamoylphosphate => Phosphate + 2 H+ + Citrulline | cytosol_0 | 2.1.3.3 | kb|g.3022.peg.1081 | -
N2-Acetyl-L-ornithine amidohydrolase | H2O + N-Acetylornithine <=> Acetate + Ornithine | cytosol_0 | 3.5.1.14, 3.5.1.16 | (kb|g.3022.peg.3448) or (kb|g.3022.peg.1084) or (kb|g.3022.peg.2558) | -
ATP:N-acetyl-L-glutamate 5-phosphotransferase | ATP + H+ + N-Acetyl-L-glutamate <=> ADP + n-acetylglutamyl-phosphate | cytosol_0 | 2.7.2.8 | kb|g.3022.peg.1355 | -
N-Acetyl-L-glutamate-5-semialdehyde:NADP+ 5-oxidoreductase | NADPH + n-acetylglutamyl-phosphate => NADP + Phosphate + 2-Acetamido-5-oxopentanoate | cytosol_0 | 1.2.1.38 | kb|g.3022.peg.1245 | -
Urea-1-carboxylate amidohydrolase | H2O + 3 H+ + Allophanate => 2 CO2 + 2 NH3 | cytosol_0 | 3.5.1.54 | (kb|g.3022.peg.166) and (kb|g.3022.peg.85) | -
L-glutamate 5-semialdehyde dehydratase (spontaneous) | L-Glutamate5-semialdehyde => H2O + H+ + 1-Pyrroline-5-carboxylate | cytosol_0 | - | unknown gene | -

Genes: kb|g.3022.peg.3452, kb|g.3022.peg.278, kb|g.3022.peg.2384, kb|g.3022.peg.952, kb|g.3022.peg.1154, kb|g.3022.peg.2557, kb|g.3022.peg.2830, kb|g.3022.peg.2538, kb|g.3022.peg.2415, kb|g.3022.peg.2317, kb|g.3022.peg.3471, kb|g.3022.peg.166, kb|g.3022.peg.85, kb|g.3022.peg.1364, kb|g.3022.peg.1245, kb|g.3022.peg.1081, kb|g.3022.peg.3448, kb|g.3022.peg.1084, kb|g.3022.peg.2558, kb|g.3022.peg.1355, kb|g.3022.peg.975

Subsystem: Arginine and proline metabolism